One subsystem of Sinorhizobium_meliloti_1021_SEED_model (yw595/SEED), a genome-scale metabolic model of Sinorhizobium meliloti 1021: 5 reactions and 9 genes.

1. D-Glycerate:NADP+ 2-oxidoreductase, EC 1.1.1.26
   NAD + Glycerate ⇌ NADH + H+ + Hydroxypyruvate  (cytosol)
   Genes: (peg.1164) or (peg.1468) or (peg.1554) or (peg.3528) or (peg.3771) or (peg.5149)

2. D-Glycerate:NADP+ 2-oxidoreductase, EC 1.1.1.79
   NADP + Glycerate ⇌ NADPH + H+ + Hydroxypyruvate  (cytosol)
   Genes: (peg.1164) or (peg.1468) or (peg.1554) or (peg.3528) or (peg.3771) or (peg.5149)

3. 2-Phosphoglycolate phosphohydrolase, EC 3.1.3.18
   H2O + 2-Phosphoglycolate → Phosphate + H+ + Glycolate  (cytosol)
   Genes: (peg.2105) or (peg.2218) or (peg.3151)

4. Glycolate:NAD+ oxidoreductase, EC 1.1.1.26
   NAD + Glycolate ⇌ NADH + Glyoxalate + H+  (cytosol)
   Genes: peg.3771

5. Glycolate:NADP+ oxidoreductase, EC 1.1.1.79
   NADP + Glycolate ⇌ NADPH + Glyoxalate + H+  (cytosol)
   Genes: peg.3771

Subsystem: Glycolate, glyoxylate interconversions